AGORA2 Escherichia coli P0304777 2: Pyrimidine catabolism
Organism: Escherichia coli P0304777 2
12 reactions and 7 genes.

reaction | equation | compartment | EC | gene rule | PMID
CSND: Cytosine Deaminase | cytosine + H2O + H+ => Ammonium + uracil | cytosol | 3.5.4.1 | ECP03047772_RS03815 | -
PYNP2r: Pyrimidine-Nucleoside Phosphorylase (Uracil) | phosphate + Uridine <=> alpha-D-Ribose 1-phosphate + uracil | cytosol | 2.4.2.2, 2.4.2.3 | ECP03047772_RS22750 | -
DUTPDP: DUTP Diphosphatase | dUTP + H2O => dUMP + H+ + Diphosphate | cytosol | 3.6.1.-, 3.6.1.23, 3.6.1.9 | ECP03047772_RS21555 | -
NTD1: 5-Nucleotidase (dUMP) | dUMP + H2O => Deoxyuridine + phosphate | cytosol | 3.1.3.5, 3.1.3.89 | ECP03047772_RS12470 or ECP03047772_RS16540 | -
MCSNAH1r: 5-Methylcytosine aminohydrolase | 5-Methylcytosine + H2O + H+ => Ammonium + Thymine | cytosol | 3.5.4.1 | ECP03047772_RS03815 | -
TMDPP: Thymidine Phosphorylase | phosphate + Thymidine <=> 2-Deoxy-D-ribose 1-phosphate + Thymine | cytosol | 2.4.2.2, 2.4.2.4 | ECP03047772_RS25960 | -
NTD2: 5-Nucleotidase (UMP) | H2O + UMP => phosphate + Uridine | cytosol | 3.1.3.5 | ECP03047772_RS12470 | -
NTD3: 5-Nucleotidase (dCMP) | dCMP + H2O => Deoxycytidine + phosphate | cytosol | 3.1.3.5, 3.1.3.89 | ECP03047772_RS12470 | -
DCYTD: Deoxycytidine Deaminase | Deoxycytidine + H2O + H+ => Deoxyuridine + Ammonium | cytosol | 3.5.4.5 | ECP03047772_RS13215 | -
NTD4: 5-Nucleotidase (CMP) | CMP + H2O => Cytidine + phosphate | cytosol | 3.1.3.5, 3.1.3.91 | ECP03047772_RS12470 | -
CYTD: Cytidine Deaminase | Cytidine + H2O + H+ => Ammonium + Uridine | cytosol | 3.5.4.5 | ECP03047772_RS13215 | -
NTD5: 5-Nucleotidase (dTMP) | dTMP + H2O => phosphate + Thymidine | cytosol | 3.1.3.35, 3.1.3.5, 3.1.3.89 | ECP03047772_RS12470 | -